# Cardiolipin Biosynthesis CL(i-14:0/i-14:0/19:0/20:0) (PW402165)

Organism: Homo sapiens
Category: Metabolic

## Description
Cardiolipin (CL) is an important component of the inner mitochondrial membrane where it constitutes about 20% of the total lipid composition. It is essential for the optimal function of numerous enzymes that are involved in mitochondrial energy metabolism (Wikipedia). Cardiolipin biosynthesis occurs mainly in the mitochondria, but there also exists an alternative synthesis route for CDP-diacylglycerol that takes place in the endoplasmic reticulum. This second route may supplement this pathway. All membrane-localized enzymes are coloured dark green in the image. First, dihydroxyacetone phosphate (or glycerone phosphate) from glycolysis is used by the cytosolic enzyme glycerol-3-phosphate dehydrogenase [NAD(+)] to synthesize sn-glycerol 3-phosphate. Second, the mitochondrial outer membrane enzyme glycerol-3-phosphate acyltransferase esterifies an acyl-group to the sn-1 position of sn-glycerol 3-phosphate to form 1-acyl-sn-glycerol 3-phosphate (lysophosphatidic acid or LPA). Third, the enzyme 1-acyl-sn-glycerol-3-phosphate acyltransferase converts LPA into phosphatidic acid (PA or 1,2-diacyl-sn-glycerol 3-phosphate) by esterifying an acyl-group to the sn-2 position of the glycerol backbone. PA is then transferred to the inner mitochondrial membrane to continue cardiolipin synthesis. Fourth, magnesium-dependent phosphatidate cytidylyltransferase catalyzes the conversion of PA into CDP-diacylglycerol. Fifth, CDP-diacylglycerol--glycerol-3-phosphate 3-phosphatidyltransferase synthesizes phosphatidylglycerophosphate (PGP). Sixth, phosphatidylglycerophosphatase and protein-tyrosine phosphatase dephosphorylates PGP to form phosphatidylglycerol (PG). Last, cardiolipin synthase catalyzes the synthesis of cardiolipin by transferring a phosphatidyl group from a second CDP-diacylglycerol to PG. It requires a divalent metal cation cofactor.

## Reactions among these elements
1. Dihydroxyacetone phosphate + NADH => Glycerol 3-phosphate + NAD; catalyst: Glycerol-3-phosphate dehydrogenase [NAD(+)], cytoplasmic (GPD1)
2. Isotetradecanoyl-CoA + Glycerol 3-phosphate => Coenzyme A + LysoPA(i-14:0/0:0); catalyst: Glycerol-3-phosphate acyltransferase (GPAM)
3. LysoPA(i-14:0/0:0) + Isotetradecanoyl-CoA => PA(i-14:0/i-14:0) + Coenzyme A; catalyst: 1-Acyl-sn-glycerol-3-phosphate acyltransferase epsilon (AGPAT5)
4. Cytidine triphosphate + PA(i-14:0/i-14:0) => Pyrophosphate + CDP-DG(i-14:0/i-14:0); catalyst: Phosphatidate cytidylyltransferase 2 (CDS2)
5. CDP-DG(i-14:0/i-14:0) + Glycerol 3-phosphate => PGP(i-14:0/i-14:0) + Cytidine monophosphate; catalyst: CDP-diacylglycerol--glycerol-3-phosphate 3-phosphatidyltransferase, mitochondrial (PGS1)

## Proteins
Glycerol-3-phosphate dehydrogenase [NAD(+)], cytoplasmic (GPD1, P21695); 1-Acyl-sn-glycerol-3-phosphate acyltransferase epsilon (AGPAT5, Q9NUQ2); Phosphatidate cytidylyltransferase 2 (CDS2, O95674); CDP-diacylglycerol--glycerol-3-phosphate 3-phosphatidyltransferase, mitochondrial (PGS1, Q32NB8); Phosphatidylglycerophosphatase and protein-tyrosine phosphatase 1 (PTPMT1, Q8WUK0); Cardiolipin synthase (CRLS1, Q9UJA2); Glycerol-3-phosphate acyltransferase

## Genes in the diagram
GPAM

## Metabolites
CDP-DG(i-14:0/i-14:0); Coenzyme A; Cytidine monophosphate; Cytidine triphosphate; Dihydroxyacetone phosphate; Glycerol 3-phosphate; Hydrogen Ion; Isotetradecanoyl-CoA; LysoPA(i-14:0/0:0); NAD; NADH; PA(i-14:0/i-14:0); PG(16:0/16:0); PGP(i-14:0/i-14:0); Phosphate; Pyrophosphate; Water

## References
PMID 16678169, PMID 21173190, PMID 22409430, PMID 16460752